methylglyoxal degradation III in an organism or community that the file does not name
Subsystem of LPlantarum (Anna-cell/mimeco), a genome-scale metabolic model of an organism or community that the file does not name. It holds 26 reactions and 13 genes.

1. Glycerol:NAD+ oxidoreductase, EC 1.1.1.1
   NAD + Glycerol <=> H+ + NADH + D-Glyceraldehyde  (cytosol)
   Genes: WP_003642161.1 or WP_003642162.1 or WP_003642522.1 or WP_003643430.1 or WP_003643521.1 or WP_013355859.1 or WP_013355876.1 or WP_022638376.1 or WP_022638522.1

2. Glycerol:NADP+ oxidoreductase, EC 1.1.1.21, 1.1.1.139
   NADP + Glycerol <=> H+ + NADPH + D-Glyceraldehyde  (cytosol)
   Genes: WP_003642161.1 or WP_003642162.1 or WP_003642522.1 or WP_003643430.1 or WP_003643521.1 or WP_013355859.1 or WP_013355876.1 or WP_022638266.1 or WP_022638522.1 or WP_033099007.1

3. Xylitol:NADP+ oxidoreductase, EC 1.1.1.21, 1.1.1.139
   NADP + Xylitol <=> H+ + NADPH + Xylose  (cytosol)
   Genes: WP_003642161.1 or WP_003642162.1 or WP_003642522.1 or WP_003643430.1 or WP_003643521.1 or WP_013355859.1 or WP_013355876.1 or WP_022638522.1

4. L-Arabitol:NAD+ 1-oxidoreductase, EC 1.1.1.21, 1.1.1.139
   NAD + L-Lyxitol <=> H+ + NADH + L-Arabinose  (cytosol)
   Genes: WP_003642161.1 or WP_003642162.1 or WP_003642522.1 or WP_003643430.1 or WP_003643521.1 or WP_013355859.1 or WP_013355876.1 or WP_022638522.1

5. L-Arabitol:NADP+ 1-oxidoreductase, EC 1.1.1.21, 1.1.1.139
   NADP + L-Lyxitol <=> H+ + NADPH + L-Arabinose  (cytosol)
   Genes: WP_003642161.1 or WP_003642162.1 or WP_003642522.1 or WP_003643430.1 or WP_003643521.1 or WP_013355859.1 or WP_013355876.1 or WP_022638522.1

6. D-Glucitol:NADP+ 1-oxidoreductase, EC 1.1.1.21, 1.1.1.139
   NADP + Sorbitol <=> H+ + D-Glucose + NADPH  (cytosol)
   Genes: WP_003642161.1 or WP_003642162.1 or WP_003642522.1 or WP_003643430.1 or WP_003643521.1 or WP_013355859.1 or WP_013355876.1 or WP_022638522.1

7. Propane-1,2-diol:NAD+ 1-oxidoreductase, EC 1.1.1.21, 1.1.1.139
   NADP + 1,2-Propanediol <=> H+ + NADPH + Lactaldehyde  (cytosol)
   Genes: WP_003642161.1 or WP_003642162.1 or WP_003642522.1 or WP_003643430.1 or WP_003643521.1 or WP_013355859.1 or WP_013355876.1 or WP_022638522.1

8. Lactaldehyde:NAD+ 1-oxidoreductase, EC 1.1.1.21, 1.1.1.139
   NAD + Lactaldehyde <=> H+ + NADH + 2-Oxopropanal  (cytosol)
   Genes: WP_003642161.1 or WP_003642162.1 or WP_003642522.1 or WP_003643430.1 or WP_003643521.1 or WP_013355859.1 or WP_013355876.1 or WP_022638522.1

9. (R)-Lactaldehyde:NAD+ oxidoreductase, EC 1.1.1.21, 1.1.1.139
   NAD + D-Lactaldehyde <=> H+ + NADH + 2-Oxopropanal  (cytosol)
   Genes: WP_003642161.1 or WP_003642162.1 or WP_003642522.1 or WP_003643430.1 or WP_003643521.1 or WP_003646328.1 or WP_003646372.1 or WP_013355859.1 or WP_013355876.1 or WP_022638522.1

10. Lactaldehyde:NAD+ 1-oxidoreductase, EC 1.1.1.21, 1.1.1.139
   NAD + L-Lactaldehyde <=> H+ + NADH + 2-Oxopropanal  (cytosol)
   Genes: WP_003642161.1 or WP_003642162.1 or WP_003642522.1 or WP_003643430.1 or WP_003643521.1 or WP_013355859.1 or WP_013355876.1 or WP_022638522.1

11. Alditol:NAD+ 1-oxidoreductase, EC 1.1.1.21, 1.1.1.139
   NAD + Alditol <=> H+ + NADH + Aldose  (cytosol)
   Genes: WP_003642161.1 or WP_003642162.1 or WP_003642522.1 or WP_003643430.1 or WP_003643521.1 or WP_013355859.1 or WP_013355876.1 or WP_022638522.1

12. Alditol:NADP+ 1-oxidoreductase, EC 1.1.1.21, 1.1.1.139
   NADP + Alditol <=> H+ + NADPH + Aldose  (cytosol)
   Genes: WP_003642161.1 or WP_003642162.1 or WP_003642522.1 or WP_003643430.1 or WP_003643521.1 or WP_013355859.1 or WP_013355876.1 or WP_022638522.1

13. galactitol:NAD+ 1-oxidoreductase, EC 1.1.1.21, 1.1.1.139
   H+ + NADH + Galactose <=> NAD + Dulcose  (cytosol)
   Genes: WP_003642161.1 or WP_003642162.1 or WP_003642522.1 or WP_003643430.1 or WP_003643521.1 or WP_013355859.1 or WP_013355876.1 or WP_022638522.1

14. galactitol:NADP+ 1-oxidoreductase, EC 1.1.1.21, 1.1.1.139
   H+ + NADPH + Galactose <=> NADP + Dulcose  (cytosol)
   Genes: WP_003642161.1 or WP_003642162.1 or WP_003642522.1 or WP_003643430.1 or WP_003643521.1 or WP_013355859.1 or WP_013355876.1 or WP_022638522.1

15. galactitol:NAD+ 1-oxidoreductase, EC 1.1.1.21, 1.1.1.139
   H+ + NADH + beta D-Galactose <=> NAD + Dulcose  (cytosol)
   Genes: WP_003642161.1 or WP_003642162.1 or WP_003642522.1 or WP_003643430.1 or WP_003643521.1 or WP_013355859.1 or WP_013355876.1 or WP_022638522.1

16. galactitol:NAD+ 1-oxidoreductase, EC 1.1.1.21, 1.1.1.139
   H+ + NADH + alpha-D-Galactose <=> NAD + Dulcose  (cytosol)
   Genes: WP_003642161.1 or WP_003642162.1 or WP_003642522.1 or WP_003643430.1 or WP_003643521.1 or WP_013355859.1 or WP_013355876.1 or WP_022638522.1

17. galactitol:NADP+ 1-oxidoreductase, EC 1.1.1.21, 1.1.1.139
   H+ + NADPH + beta D-Galactose <=> NADP + Dulcose  (cytosol)
   Genes: WP_003642161.1 or WP_003642162.1 or WP_003642522.1 or WP_003643430.1 or WP_003643521.1 or WP_013355859.1 or WP_013355876.1 or WP_022638522.1

18. galactitol:NADP+ 1-oxidoreductase, EC 1.1.1.21, 1.1.1.139
   H+ + NADPH + alpha-D-Galactose <=> NADP + Dulcose  (cytosol)
   Genes: WP_003642161.1 or WP_003642162.1 or WP_003642522.1 or WP_003643430.1 or WP_003643521.1 or WP_013355859.1 or WP_013355876.1 or WP_022638522.1

19. xylitol:NADP+ oxidoreductase, EC 1.1.1.21, 1.1.1.139
   NADP + Xylitol <=> H+ + NADPH + alpha-D-Xylose  (cytosol)
   Genes: WP_003642161.1 or WP_003642162.1 or WP_003642522.1 or WP_003643430.1 or WP_003643521.1 or WP_013355859.1 or WP_013355876.1 or WP_022638522.1

20. xylitol:NADP+ oxidoreductase, EC 1.1.1.21, 1.1.1.139
   NADP + Xylitol <=> H+ + NADPH + beta-D-Xylose  (cytosol)
   Genes: WP_003642161.1 or WP_003642162.1 or WP_003642522.1 or WP_003643430.1 or WP_003643521.1 or WP_013355859.1 or WP_013355876.1 or WP_022638522.1

21. L-Arabitol:NAD+ 1-oxidoreductase, EC 1.1.1.21, 1.1.1.139
   NAD + L-Lyxitol <=> H+ + NADH + beta-L-Arabinose  (cytosol)
   Genes: WP_003642161.1 or WP_003642162.1 or WP_003642522.1 or WP_003643430.1 or WP_003643521.1 or WP_013355859.1 or WP_013355876.1 or WP_022638522.1

22. L-Arabitol:NADP+ 1-oxidoreductase, EC 1.1.1.21, 1.1.1.139
   NADP + L-Lyxitol <=> H+ + NADPH + beta-L-Arabinose  (cytosol)
   Genes: WP_003642161.1 or WP_003642162.1 or WP_003642522.1 or WP_003643430.1 or WP_003643521.1 or WP_013355859.1 or WP_013355876.1 or WP_022638522.1

23. L-Arabitol:NAD+ 1-oxidoreductase, EC 1.1.1.21, 1.1.1.139
   NAD + L-Lyxitol <=> H+ + NADH + alpha-L-Arabinose  (cytosol)
   Genes: WP_003642161.1 or WP_003642162.1 or WP_003642522.1 or WP_003643430.1 or WP_003643521.1 or WP_013355859.1 or WP_013355876.1 or WP_022638522.1

24. L-Arabitol:NADP+ 1-oxidoreductase, EC 1.1.1.21, 1.1.1.139
   NADP + L-Lyxitol <=> H+ + NADPH + alpha-L-Arabinose  (cytosol)
   Genes: WP_003642161.1 or WP_003642162.1 or WP_003642522.1 or WP_003643430.1 or WP_003643521.1 or WP_013355859.1 or WP_013355876.1 or WP_022638522.1

25. Propane-1,2-diol:NAD+ 1-oxidoreductase, EC 1.1.1.21, 1.1.1.139
   NADP + (2S)-propane-1,2-diol <=> H+ + NADPH + L-Lactaldehyde  (cytosol)
   Genes: WP_003642161.1 or WP_003642162.1 or WP_003642522.1 or WP_003643430.1 or WP_003643521.1 or WP_013355859.1 or WP_013355876.1 or WP_022638522.1

26. Propane-1,2-diol:NAD+ 1-oxidoreductase, EC 1.1.1.21, 1.1.1.139
   NADP + (R)-1,2-Propanediol <=> H+ + NADPH + D-Lactaldehyde  (cytosol)
   Genes: WP_003642161.1 or WP_003642162.1 or WP_003642522.1 or WP_003643430.1 or WP_003643521.1 or WP_013355859.1 or WP_013355876.1 or WP_022638522.1